One subsystem of EMBL GEMs Brevibacterium ravenspurgense 5401308 CCUG 53855, a genome-scale metabolic model of Brevibacterium ravenspurgense 5401308 CCUG 53855: 11 reactions and 5 genes.
The model file names no subsystems; reactions are grouped by the subsystem or pathway that their identifiers have in BiGG, VMH, KEGG or MetaCyc, so a group may be only a fragment of its pathway.

1. N-Acetylneuraminate pyruvate-lyase, EC 2.5.1.56
   N-Acetyl-D-mannosamine + H2O + Phosphoenolpyruvate => N-Acetylneuraminate + Phosphate  (cytosol)
   Genes: WP_019176065.1

2. Murein D,D-carboxypeptidase (murein5p3p) (periplasm), EC 3.4.16.4
   H2O + Two linked disacharide pentapeptide and tripeptide murein units (uncrosslinked, middle of chain) => D-Alanine + Two linked disacharide tetrapeptide and tripeptide murein units (uncrosslinked, middle of chain)  (periplasm)
   Genes: WP_019174539.1

3. Murein polymerizing transglycosylase
   2 Undecaprenyl-diphospho-N-acetylmuramoyl-(N-acetylglucosamine)-L-ala-D-glu-meso-2,6-diaminopimeloyl-D-ala-D-ala [cytosol] => 2 H+ [cytosol] + 2 Undecaprenyl diphosphate [cytosol] + Two linked disacharide pentapeptide murein units (uncrosslinked, middle of chain) [periplasm]
   Genes: WP_019174233.1 or WP_019175274.1

4. Murein crosslinking transpeptidase 1A:(A2pm->D-ala) (periplasm)
   Two linked disacharide pentapeptide murein units (uncrosslinked, middle of chain) => D-Alanine + Two disacharide linked murein units, pentapeptide crosslinked tetrapeptide (A2pm->D-ala) (middle of chain)  (periplasm)
   Genes: WP_019174064.1

5. Murein D,D-carboxypeptidase (murein5px4p) (periplasm), EC 3.4.16.4
   H2O + Two disacharide linked murein units, pentapeptide crosslinked tetrapeptide (A2pm->D-ala) (middle of chain) => D-Alanine + Two disacharide linked murein units, tetrapeptide corsslinked tetrapeptide (A2pm->D-ala) (middle of chain)  (periplasm)
   Genes: WP_019174539.1

6. Murein crosslinking transpeptidase 1B:(A2pm->A2pm) (periplasm)
   Two linked disacharide pentapeptide murein units (uncrosslinked, middle of chain) => D-Alanyl-D-alanine + Two disacharide linked murein units, pentapeptide corsslinked tripeptide (A2pm->A2pm) (middle of chain)  (periplasm)
   Genes: WP_019174064.1

7. Murein D,D-carboxypeptidase (murein5p5p) (periplasm), EC 3.4.16.4
   H2O + Two linked disacharide pentapeptide murein units (uncrosslinked, middle of chain) => D-Alanine + Two linked disacharide pentapeptide and tetrapeptide murein units (uncrosslinked, middle of chain)  (periplasm)
   Genes: WP_019174539.1

8. Murein D,D-carboxypeptidase (murein5p4p) (periplasm), EC 3.4.16.4
   H2O + Two linked disacharide pentapeptide and tetrapeptide murein units (uncrosslinked, middle of chain) => D-Alanine + Two linked disacharide tetrapeptide murein units (uncrosslinked, middle of chain)  (periplasm)
   Genes: WP_019174539.1

9. Murein polymerizing transglycosylase 2 (three linked units)
   Undecaprenyl-diphospho-N-acetylmuramoyl-(N-acetylglucosamine)-L-ala-D-glu-meso-2,6-diaminopimeloyl-D-ala-D-ala [cytosol] + Two linked disacharide pentapeptide murein units (uncrosslinked, middle of chain) [periplasm] => H+ [cytosol] + Undecaprenyl diphosphate [cytosol] + Three linked disacharide pentapeptide murein units (uncrosslinked, middle of chain) [periplasm]

10. Murein crosslinking transpeptidase 1A:(A2pm->D-ala) (periplasm)
   Three linked disacharide pentapeptide murein units (uncrosslinked, middle of chain) => 2 D-Alanine + Three disacharide linked murein units (pentapeptide crosslinked tetrapeptide (A2pm->D-ala) tetrapeptide corsslinked tetrapeptide (A2pm->D-ala)) (middle of chain)  (periplasm)
   Genes: WP_019174064.1

11. Murein D,D-carboxypeptidase (murein5px4px4p) (periplasm), EC 3.4.16.4
   H2O + Three disacharide linked murein units (pentapeptide crosslinked tetrapeptide (A2pm->D-ala) tetrapeptide corsslinked tetrapeptide (A2pm->D-ala)) (middle of chain) => D-Alanine + Three disacharide linked murein units (tetrapeptide crosslinked tetrapeptide (A2pm->D-ala) & tetrapeptide corsslinked tetrapeptide (A2pm->D-ala)) (middle of chain)  (periplasm)
   Genes: WP_019174539.1

Genes: WP_019176065.1, WP_019174064.1, WP_019174539.1, WP_019174233.1, WP_019175274.1

Subsystem: Murein Biosynthesis